One subsystem of AGORA 1.03 Aeromonas caviae Ae398, a genome-scale metabolic model of Aeromonas caviae Ae398: 25 reactions and 22 genes.

reaction | equation | compartment | EC | gene rule | PMID
R07384 | CMP + 2 H+ + Plasmenylethanolamine <-> 1-Alkenyl-2-acylglycerol + CDP-ethanolamine(1-) | cytosol | - | g.3542.peg.3599 | -
Ethanolamine ammonia-lyase | Ethanolamine -> acetaldehyde + Ammonium | cytosol | 4.3.1.7 | g.3542.peg.776 | -
Ethanolamine phosphorylase | Ethanolamine + phosphate -> (2-Aminoethyl)phosphonate + Hydrogen peroxide | cytosol | - | g.3542.peg.3904 or g.3542.peg.2326 | -
glucosamine-1-phosphate N-acetyltransferase | Acetyl-CoA + D-Glucosamine 1-phosphate -> N-Acetyl-D-glucosamine 1-phosphate + CoA + H+ | cytosol | 2.3.1.157, 2.3.1.4 | 878320.4.peg.27 | -
glutamine synthetase (uaaAgld) | ATP + Ammonium + Undecaprenyl-diphospho-N-acetylmuramoyl-(N-acetylglucosamine)-L-alanyl-D-glutamyl-L-lysyl-D-alanyl-D-alanine -> ADP + H+ + phosphate + Undecaprenyl-diphospho-N-acetylmuramoyl-(N-acetylglucosamine)-L-alanyl-D-glutaminyl-L-lysyl-D-alanyl-D-alanine | cytosol | 6.3.1.2 | g.3542.peg.2011 | -
Hexadecanoyl(palmitoyl)-glycerol-3-phosphate O-acyltransferase | Glycerol 3-phosphate + fa6coa,Iso-C16:0 CoA Isohexadecanoyl-CoA <-> 1-hexadecanoyl-sn-glycerol 3-phosphate + CoA | cytosol | - | g.3542.peg.1057 or (g.3542.peg.2387 and g.3542.peg.1855) | -
phosphoglucosamine mutase | D-Glucosamine 1-phosphate <-> D-Glucosamine 6-phosphate | cytosol | 5.4.2.10 | 878320.4.peg.3225 | -
Stearoyl-glycerol-3-phosphate O-acyltransferase | Glycerol 3-phosphate + Stearoyl-CoA (n-C18:0CoA) -> 1-octadecanoyl-sn-glycerol 3-phosphate + CoA | cytosol | - | g.3542.peg.1057 or (g.3542.peg.2387 and g.3542.peg.1855) | -
Tetradecanoyl-CoA(myristoyl)-glycerol-3-phosphate O-acyltransferase | Glycerol 3-phosphate + Tetradecanoyl-CoA (n-C14:0CoA) <-> 1-tetradecanoyl-sn-glycerol 3-phosphate + CoA | cytosol | - | g.3542.peg.1057 or (g.3542.peg.2387 and g.3542.peg.1855) | -
DTDP-4-Dehydrorhamnose 3, 5-Epimerase | dTDP-4-dehydro-6-deoxy-alpha-D-glucose(2-) -> dTDP-4-dehydro-6-deoxy-L-mannose(2-) | cytosol | 5.1.3.13 | g.3542.peg.2588 | -
UDP-N-acetylenolpyruvoylglucosamine reductase | H+ + NADPH + UDP-N-acetyl-3-O-(1-carboxyvinyl)-D-glucosamine -> NADP+ + UDP-N-acetylmuramate | cytosol | 1.3.1.98 | g.3542.peg.3893 | -
UDP-N-acetylmuramoyl-L-alanine synthetase | L-alanine + ATP + UDP-N-acetylmuramate -> ADP + H+ + phosphate + UDP-N-acetylmuramoyl-L-alanine | cytosol | 6.3.2.8 | g.3542.peg.3691 | -
UDP-N-acetylmuramoyl-L-alanyl-D-glutamate synthetase | ATP + D-Glutamate + UDP-N-acetylmuramoyl-L-alanine -> ADP + H+ + phosphate + UDP-N-acetylmuramoyl-L-alanyl-D-glutamate | cytosol | 6.3.2.9 | g.3542.peg.3715 | -
UDP-N-acetylmuramoyl-L-alanyl-D-glutamyl-meso-2,6-diaminopimelate synthetase | meso-2,6-Diaminoheptanedioate + ATP + UDP-N-acetylmuramoyl-L-alanyl-D-glutamate -> ADP + H+ + phosphate + UDP-N-acetylmuramoyl-L-alanyl-D-gamma-glutamyl-meso-2,6-diaminopimelate | cytosol | 6.3.2.13 | g.3542.peg.3957 | -
UDP-N-acetylmuramoyl-L-alanyl-D-glutamyl-meso-2,6-diaminopimeloyl-D-alanyl-D-alanine synthetase | D-Alanyl-D-alanine + ATP + UDP-N-acetylmuramoyl-L-alanyl-D-gamma-glutamyl-meso-2,6-diaminopimelate -> ADP + H+ + phosphate + UDP-N-acetylmuramoyl-L-alanyl-D-glutamyl-meso-2,6-diaminopimeloyl-D-alanyl-D-alanine | cytosol | 6.3.2.10 | g.3542.peg.3895 | -
phospho-N-acetylmuramoyl-pentapeptide-transferase (meso-2,6-diaminopimelate) | Undecaprenyl phosphate + UDP-N-acetylmuramoyl-L-alanyl-D-glutamyl-meso-2,6-diaminopimeloyl-D-alanyl-D-alanine -> Undecaprenyl-diphospho-N-acetylmuramoyl-L-alanyl-D-glutamyl-meso-2,6-diaminopimeloyl-D-alanyl-D-alanine + UMP | cytosol | 2.7.8.13 | g.3542.peg.3599 | -
UDP-N-acetylglucosamine-N-acetylmuramyl-(pentapeptide)pyrophosphoryl-undecaprenol N-acetylglucosamine transferase | UDP-N-acetyl-alpha-D-glucosamine(2-) + Undecaprenyl-diphospho-N-acetylmuramoyl-L-alanyl-D-glutamyl-meso-2,6-diaminopimeloyl-D-alanyl-D-alanine -> H+ + Undecaprenyl-diphospho-N-acetylmuramoyl-(N-acetylglucosamine)-L-ala-D-glu-meso-2,6-diaminopimeloyl-D-ala-D-ala + UDP | cytosol | 2.4.1.227 | g.3542.peg.3396 | -
glutamine synthetase (uaagmda) | ATP + Ammonium + Undecaprenyl-diphospho-N-acetylmuramoyl-(N-acetylglucosamine)-L-ala-D-glu-meso-2,6-diaminopimeloyl-D-ala-D-ala -> ADP + H+ + phosphate + Undecaprenyl-diphospho-N-acetylmuramoyl-(N-acetylglucosamine)-L-alanyl-D-glutaminyl-meso-2,6-diaminopimeloyl-D-alanyl-D-alanine | cytosol | 6.3.1.2 | g.3542.peg.2011 | -
Peptidoglycan subunit synthesis | Peptidoglycan polymer (n-1 subunits) + H+ + Undecaprenyl-diphospho-N-acetylmuramoyl-(N-acetylglucosamine)-L-ala-D-glu-meso-2,6-diaminopimeloyl-D-ala-D-ala -> Peptidoglycan polymer (n subunits) + CO2 + Undecaprenyl diphosphate | cytosol | - | g.3542.peg.379 or g.3542.peg.2023 | -
undecaprenyl-diphosphatase | H2O + Undecaprenyl diphosphate -> H+ + phosphate + Undecaprenyl phosphate | cytosol | - | g.3542.peg.3786 | -
phospho-N-acetylmuramoyl-pentapeptide-transferase (gamma-glutamate) | UDP-N-acetylmuramoyl-L-alanyl-gamma-D-glutamyl-L-lysyl-D-alanyl-D-alanine + Undecaprenyl phosphate -> Undecaprenyl-diphospho-N-acetylmuramoyl-L-alanyl-gamma-D-glutamyl-L-lysyl-D-alanyl-D-alanine + UMP | cytosol | 2.7.8.13 | g.3542.peg.3599 | -
UDP-N-acetylglucosamine-N-acetylmuramyl-(pentapeptide)pyrophosphoryl-undecaprenol N-acetylglucosamine transferase | Undecaprenyl-diphospho-N-acetylmuramoyl-L-alanyl-gamma-D-glutamyl-L-lysyl-D-alanyl-D-alanine + UDP-N-acetyl-alpha-D-glucosamine(2-) -> H+ + Undecaprenyl-diphospho-N-acetylmuramoyl-(N-acetylglucosamine)-L-alanyl-gamma-D-glutamyl-L-lysyl-D-alanyl-D-alanine + UDP | cytosol | 2.4.1.227 | g.3542.peg.3396 | -
glutamine synthetase (uaaGgla) | ATP + Ammonium + Undecaprenyl-diphospho-N-acetylmuramoyl-(N-acetylglucosamine)-L-alanyl-gamma-D-glutamyl-L-lysyl-D-alanyl-D-alanine -> ADP + H+ + phosphate + Undecaprenyl-diphospho-N-acetylmuramoyl-(N-acetylglucosamine)-L-alanyl-D-isoglutaminyl-L-lysyl-D-alanyl-D-alanine | cytosol | 6.3.1.2, 6.3.5.- | g.3542.peg.2011 | -
Undecaprenyl diphosphate synthase | Farnesyl diphosphate + 8 Isopentenyl diphosphate -> 8 Diphosphate + Undecaprenyl diphosphate | cytosol | 2.5.1, 2.5.1.31, 2.5.1. | g.3542.peg.187 | -
URFGTT | 2-Octaprenyl-6-methoxy-1,4-benzoquinone + S-Adenosyl-L-methionine -> 2-Octaprenyl-3-methyl-6-methoxy-1,4-benzoquinone + S-Adenosyl-L-homocysteine + H+ | cytosol | 2.1.1.163, 2.1.1.201 | g.3542.peg.900 | -

Genes: g.3542.peg.3599, g.3542.peg.776, g.3542.peg.3904, g.3542.peg.2326, 878320.4.peg.27, g.3542.peg.2011, g.3542.peg.1057, g.3542.peg.2387, g.3542.peg.1855, g.3542.peg.379, g.3542.peg.2023, 878320.4.peg.3225, g.3542.peg.2588, g.3542.peg.3957, g.3542.peg.3396, g.3542.peg.3715, g.3542.peg.3691, g.3542.peg.3893, g.3542.peg.3786, g.3542.peg.187, g.3542.peg.3895, g.3542.peg.900

Subsystem: Cell wall biosynthesis